# Thiamine metabolism - Staphylococcus aureus subsp. aureus ST228/10497 (MRSA)
KEGG pathway sauj00730
Organism: Staphylococcus aureus subsp. aureus ST228/10497 (MRSA) (Prokaryotes > Bacteria > Bacilli > Staphylococcus)
Genes are placed on KEGG's reference pathway by orthology. The organism may not use every step.
Class: Metabolism > Metabolism of cofactors and vitamins

Thiamine salvage pathway, HMP/HET => TMP (module M00899, complete in this genome)
1. 5-(2-Hydroxyethyl)-4-methylthiazole => 4-Methyl-5-(2-phosphooxyethyl)thiazole. ATP + 5-(2-Hydroxyethyl)-4-methylthiazole <=> ADP + 4-Methyl-5-(2-phosphooxyethyl)thiazole (R04448, EC 2.7.1.50). Catalysed by hydroxyethylthiazole kinase: thiM (SAI2T2_1015430).
2. New starting compound: 4-Amino-5-hydroxymethyl-2-methylpyrimidine => 4-Amino-2-methyl-5-(phosphooxymethyl)pyrimidine. ATP + 4-Amino-5-hydroxymethyl-2-methylpyrimidine <=> ADP + 4-Amino-2-methyl-5-(phosphooxymethyl)pyrimidine (R03471, EC 2.7.1.49). Catalysed by hydroxymethylpyrimidine/phosphomethylpyrimidine kinase: thiD (SAI2T2_1015440).
3. 4-Amino-2-methyl-5-(phosphooxymethyl)pyrimidine => 4-Amino-5-hydroxymethyl-2-methylpyrimidine diphosphate. ATP + 4-Amino-2-methyl-5-(phosphooxymethyl)pyrimidine <=> ADP + 4-Amino-5-hydroxymethyl-2-methylpyrimidine diphosphate (R04509, EC 2.7.4.7). Catalysed by hydroxymethylpyrimidine/phosphomethylpyrimidine kinase: thiD.
4. 4-Amino-5-hydroxymethyl-2-methylpyrimidine diphosphate + 4-Methyl-5-(2-phosphooxyethyl)thiazole => Thiamin monophosphate. 4-Amino-5-hydroxymethyl-2-methylpyrimidine diphosphate + 4-Methyl-5-(2-phosphooxyethyl)thiazole <=> Diphosphate + Thiamin monophosphate (R03223, EC 2.5.1.3). Catalysed by thiamine-phosphate pyrophosphorylase: thiE (SAI2T2_1015420).

Further reactions
  Adenylyl-[sulfur-carrier protein] => Thiocarboxy-[sulfur-carrier protein]. [Enzyme]-S-sulfanylcysteine + Adenylyl-[sulfur-carrier protein] + Reduced acceptor <=> AMP + Thiocarboxy-[sulfur-carrier protein] + [Enzyme]-cysteine + Acceptor (R07461, EC 2.8.1.4). Catalysed by tRNA uracil 4-sulfurtransferase: thiI (SAI2T2_1012550).
  4-Amino-5-hydroxymethyl-2-methylpyrimidine diphosphate + 2-(2-Carboxy-4-methylthiazol-5-yl)ethyl phosphate => Thiamin monophosphate. 4-Amino-5-hydroxymethyl-2-methylpyrimidine diphosphate + 2-(2-Carboxy-4-methylthiazol-5-yl)ethyl phosphate <=> Thiamin monophosphate + Diphosphate + CO2 (R10712, EC 2.5.1.3). Catalysed by thiamine-phosphate pyrophosphorylase: thiE.
  Thiamin monophosphate => Thiamine. Thiamin monophosphate + H2O <=> Thiamine + Orthophosphate (R02135, EC 3.1.3.1, 3.1.3.100). Catalysed by alkaline phosphatase: phoB (SAI2T2_1019650); ribosome biogenesis GTPase / thiamine phosphate phosphatase: SAI2T2_1008720.
  Thiamine => Thiamin diphosphate. ATP + Thiamine <=> AMP + Thiamin diphosphate (R00619, EC 2.7.6.2). Catalysed by thiamine pyrophosphokinase: SAI2T2_1008740.
  Thiamin diphosphate => Thiamin monophosphate. Thiamin diphosphate + H2O <=> Thiamin monophosphate + Orthophosphate (R00615, EC 3.6.1.-). Catalysed by ribosome biogenesis GTPase / thiamine phosphate phosphatase: SAI2T2_1008720.
  Thiamin diphosphate => Thiamin triphosphate. Thiamin diphosphate + ADP <=> Thiamin triphosphate + AMP (R11319, EC 2.7.4.3). Catalysed by adenylate kinase: adk (SAI2T2_1016550).
  Thiamine => 4-Amino-5-hydroxymethyl-2-methylpyrimidine + 5-(2-Hydroxyethyl)-4-methylthiazole. Thiamine + H2O <=> 4-Amino-5-hydroxymethyl-2-methylpyrimidine + 5-(2-Hydroxyethyl)-4-methylthiazole + H+ (R02133, EC 3.5.99.2). Catalysed by thiaminase (transcriptional activator TenA): tenA (SAI2T2_1015450).
  4-Amino-5-aminomethyl-2-methylpyrimidine => 4-Amino-5-hydroxymethyl-2-methylpyrimidine. 4-Amino-5-aminomethyl-2-methylpyrimidine + H2O <=> 4-Amino-5-hydroxymethyl-2-methylpyrimidine + Ammonia (R09993, EC 3.5.99.2). Catalysed by thiaminase (transcriptional activator TenA): tenA.
  [Enzyme]-cysteine + L-Cysteine => [Enzyme]-S-sulfanylcysteine. [Enzyme]-cysteine + L-Cysteine <=> [Enzyme]-S-sulfanylcysteine + L-Alanine (R07460, EC 2.8.1.7). Catalysed by cysteine desulfurase: SAI2T2_1011810, SAI2T2_1012560.

Modules complete in this genome
  Thiamine salvage pathway, HMP/HET => TMP (M00899)
